Pathway: 2-Oxocarboxylic acid metabolism - Erwinia pyri
KEGG pathway epi01210
Organism: Erwinia pyri (Prokaryotes > Bacteria > Enterobacteria > Erwinia)
Derived from the reference map by orthology, which does not show that the pathway is active here.
Class: Pathway map

Valine/isoleucine biosynthesis, pyruvate => valine / 2-oxobutanoate => isoleucine (module M00019, complete in this genome)
Step 1: Pyruvate => (S)-2-Acetolactate. (S)-2-Acetolactate + CO2 <=> 2 Pyruvate (R00226, EC 2.2.1.6). Catalysed by acetolactate synthase I/II/III large subunit: ilvI (Q3V30_17805), ilvG (Q3V30_20405), alsS (Q3V30_21230); acetolactate synthase I/III small subunit: ilvN (Q3V30_17800); acetolactate synthase II small subunit: ilvM (Q3V30_20400).
Step 2: (S)-2-Acetolactate <=> 3-Hydroxy-3-methyl-2-oxobutanoic acid (R05071, EC 1.1.1.86). Catalysed by ketol-acid reductoisomerase: ilvC (Q3V30_20375).
Step 3: 3-Hydroxy-3-methyl-2-oxobutanoic acid => (R)-2,3-Dihydroxy-3-methylbutanoate. (R)-2,3-Dihydroxy-3-methylbutanoate + NADP+ <=> 3-Hydroxy-3-methyl-2-oxobutanoic acid + NADPH + H+ (R04440, EC 1.1.1.86). Catalysed by ketol-acid reductoisomerase: ilvC.
  Alternative to steps 2-3: (S)-2-Acetolactate => (R)-2,3-Dihydroxy-3-methylbutanoate. (R)-2,3-Dihydroxy-3-methylbutanoate + NADP+ <=> (S)-2-Acetolactate + NADPH + H+ (R04439, EC 1.1.1.86). Catalysed by ketol-acid reductoisomerase: ilvC.
Step 4: (R)-2,3-Dihydroxy-3-methylbutanoate => 3-Methyl-2-oxobutanoic acid. (R)-2,3-Dihydroxy-3-methylbutanoate <=> 3-Methyl-2-oxobutanoic acid + H2O (R04441, EC 4.2.1.9). Catalysed by dihydroxy-acid dehydratase: ilvD (Q3V30_20390).
Step 5: 3-Methyl-2-oxobutanoic acid <=> L-Valine. L-Valine + 2-Oxoglutarate <=> 3-Methyl-2-oxobutanoic acid + L-Glutamate (R01214, EC 2.6.1.42). Catalysed by branched-chain amino acid aminotransferase: Q3V30_20395.
Step 6: New starting compound: 2-Oxobutanoate => (S)-2-Aceto-2-hydroxybutanoate. Pyruvate + 2-Oxobutanoate <=> (S)-2-Aceto-2-hydroxybutanoate + CO2 (R08648, EC 2.2.1.6). Catalysed by acetolactate synthase I/II/III large subunit: ilvI, ilvG, alsS; acetolactate synthase I/III small subunit: ilvN; acetolactate synthase II small subunit: ilvM.
Step 7: (S)-2-Aceto-2-hydroxybutanoate <=> (R)-3-Hydroxy-3-methyl-2-oxopentanoate (R05069, EC 1.1.1.86). Catalysed by ketol-acid reductoisomerase: ilvC.
Step 8: (R)-3-Hydroxy-3-methyl-2-oxopentanoate => (R)-2,3-Dihydroxy-3-methylpentanoate. (R)-2,3-Dihydroxy-3-methylpentanoate + NADP+ <=> (R)-3-Hydroxy-3-methyl-2-oxopentanoate + NADPH + H+ (R05068, EC 1.1.1.86). Catalysed by ketol-acid reductoisomerase: ilvC.
Step 9: (R)-2,3-Dihydroxy-3-methylpentanoate => (S)-3-Methyl-2-oxopentanoic acid. (R)-2,3-Dihydroxy-3-methylpentanoate <=> (S)-3-Methyl-2-oxopentanoic acid + H2O (R05070, EC 4.2.1.9). Catalysed by dihydroxy-acid dehydratase: ilvD.
Step 10: (S)-3-Methyl-2-oxopentanoic acid <=> L-Isoleucine. L-Isoleucine + 2-Oxoglutarate <=> (S)-3-Methyl-2-oxopentanoic acid + L-Glutamate (R02199, EC 2.6.1.42). Catalysed by branched-chain amino acid aminotransferase: Q3V30_20395.

Citrate cycle, first carbon oxidation, oxaloacetate => 2-oxoglutarate (module M00010, complete in this genome)
Step 1: Oxaloacetate + Acetyl-CoA => Citrate. Citrate + CoA <=> Acetyl-CoA + H2O + Oxaloacetate (R00351, EC 2.3.3.1). Catalysed by citrate synthase: Q3V30_15030.
Step 2: Citrate => Isocitrate. Citrate <=> cis-Aconitate + H2O (R01325, EC 4.2.1.3). Catalysed by aconitate hydratase 2 / 2-methylisocitrate dehydratase: acnB (Q3V30_17585); aconitate hydratase A / 2-methylisocitrate dehydratase: acnA (Q3V30_08715), acnA (Q3V30_11025). Then: Isocitrate <=> cis-Aconitate + H2O (R01900, EC 4.2.1.3). Catalysed by aconitate hydratase 2 / 2-methylisocitrate dehydratase: acnB; aconitate hydratase A / 2-methylisocitrate dehydratase: acnA. Alternatively: Citrate <=> Isocitrate (R01324, EC 4.2.1.3). Catalysed by aconitate hydratase 2 / 2-methylisocitrate dehydratase: acnB; aconitate hydratase A / 2-methylisocitrate dehydratase: acnA.
Step 3: Isocitrate => 2-Oxoglutarate. Isocitrate + NADP+ <=> Oxalosuccinate + NADPH + H+ (R01899, EC 1.1.1.42). Catalysed by isocitrate dehydrogenase: icd (Q3V30_08430). Then: Oxalosuccinate <=> 2-Oxoglutarate + CO2 (R00268, EC 1.1.1.42). Catalysed by isocitrate dehydrogenase: icd. Alternatively: Isocitrate + NADP+ <=> 2-Oxoglutarate + CO2 + NADPH + H+ (R00267, EC 1.1.1.42). Catalysed by isocitrate dehydrogenase: icd.

Ornithine biosynthesis, glutamate => ornithine (module M00028, complete in this genome)
Step 1: L-Glutamate => N-Acetyl-L-glutamate. Acetyl-CoA + L-Glutamate <=> CoA + N-Acetyl-L-glutamate (R00259, EC 2.3.1.1). Catalysed by amino-acid N-acetyltransferase: argA (Q3V30_04485).
Step 2: N-Acetyl-L-glutamate => N-Acetyl-L-glutamate 5-phosphate. ATP + N-Acetyl-L-glutamate <=> ADP + N-Acetyl-L-glutamate 5-phosphate (R02649, EC 2.7.2.8). Catalysed by acetylglutamate kinase: argB (Q3V30_20515).
Step 3: N-Acetyl-L-glutamate 5-phosphate => N-Acetyl-L-glutamate 5-semialdehyde. N-Acetyl-L-glutamate 5-semialdehyde + Orthophosphate + NADP+ <=> N-Acetyl-L-glutamate 5-phosphate + NADPH + H+ (R03443, EC 1.2.1.38). Catalysed by N-acetyl-gamma-glutamyl-phosphate reductase: argC (Q3V30_20520).
Step 4: N-Acetyl-L-glutamate 5-semialdehyde => N-Acetylornithine. N-Acetylornithine + 2-Oxoglutarate <=> N-Acetyl-L-glutamate 5-semialdehyde + L-Glutamate (R02283, EC 2.6.1.11). Catalysed by acetylornithine/N-succinyldiaminopimelate aminotransferase: Q3V30_01855.
Step 5: N-Acetylornithine => L-Ornithine. N-Acetylornithine + H2O <=> Acetate + L-Ornithine (R00669, EC 3.5.1.16). Catalysed by acetylornithine deacetylase: argE (Q3V30_03365), argE (Q3V30_20525).

Leucine biosynthesis, 2-oxoisovalerate => 2-oxoisocaproate (module M00432, complete in this genome)
Step 1: 3-Methyl-2-oxobutanoic acid + Acetyl-CoA => alpha-Isopropylmalate. alpha-Isopropylmalate + CoA <=> Acetyl-CoA + 3-Methyl-2-oxobutanoic acid + H2O (R01213, EC 2.3.3.13). Catalysed by 2-isopropylmalate synthase: leuA (Q3V30_17810).
Step 2: alpha-Isopropylmalate => (2R,3S)-3-Isopropylmalate. alpha-Isopropylmalate <=> 2-Isopropylmaleate + H2O (R03968, EC 4.2.1.33). Catalysed by 3-isopropylmalate/(R)-2-methylmalate dehydratase large subunit: Q3V30_00490, leuC (Q3V30_17820); 3-isopropylmalate/(R)-2-methylmalate dehydratase small subunit: Q3V30_00495, leuD (Q3V30_17825). Then: (2R,3S)-3-Isopropylmalate <=> 2-Isopropylmaleate + H2O (R04001, EC 4.2.1.33). Catalysed by 3-isopropylmalate/(R)-2-methylmalate dehydratase large subunit: Q3V30_00490, leuC; 3-isopropylmalate/(R)-2-methylmalate dehydratase small subunit: Q3V30_00495, leuD.
Step 3: (2R,3S)-3-Isopropylmalate => 4-Methyl-2-oxopentanoate. (2R,3S)-3-Isopropylmalate + NAD+ <=> (2S)-2-Isopropyl-3-oxosuccinate + NADH + H+ (R04426, EC 1.1.1.85). Catalysed by 3-isopropylmalate dehydrogenase: Q3V30_08690, leuB (Q3V30_17815). Then: 4-Methyl-2-oxopentanoate + CO2 <=> (2S)-2-Isopropyl-3-oxosuccinate (R01652). Non-enzymatic.

Ectoine biosynthesis, aspartate => ectoine (module M00033, partly present)
Step 1: L-Aspartate => 4-Phospho-L-aspartate. ATP + L-Aspartate <=> ADP + 4-Phospho-L-aspartate (R00480, EC 2.7.2.4). Catalysed by aspartate kinase: lysC (Q3V30_19700).
Step 2: 4-Phospho-L-aspartate => L-Aspartate 4-semialdehyde. L-Aspartate 4-semialdehyde + Orthophosphate + NADP+ <=> 4-Phospho-L-aspartate + NADPH + H+ (R02291, EC 1.2.1.11). Catalysed by aspartate-semialdehyde dehydrogenase: asd (Q3V30_01605).
Step 3: L-Aspartate 4-semialdehyde => L-2,4-Diaminobutanoate. L-Glutamate + L-Aspartate 4-semialdehyde <=> 2-Oxoglutarate + L-2,4-Diaminobutanoate (R06977, EC 2.6.1.76). Catalysed by diaminobutyrate-2-oxoglutarate transaminase: Q3V30_10115.
Step 4: L-2,4-Diaminobutanoate => N(gamma)-Acetyldiaminobutyrate. Reaction R06978. No gene is listed for this step.
Step 5: N(gamma)-Acetyldiaminobutyrate => Ectoine. Reaction R06979. No gene is listed for this step.

Isoleucine biosynthesis, pyruvate => 2-oxobutanoate (module M00535, partly present)
Step 1: Pyruvate => (R)-2-Methylmalate. Reaction R07399. No gene is listed for this step.
Step 2: (R)-2-Methylmalate => 2-Methylmaleate. (R)-2-Methylmalate <=> 2-Methylmaleate + H2O (R03896, EC 4.2.1.35). Catalysed by 3-isopropylmalate/(R)-2-methylmalate dehydratase large subunit: Q3V30_00490, leuC; 3-isopropylmalate/(R)-2-methylmalate dehydratase small subunit: Q3V30_00495, leuD.
Step 3: 2-Methylmaleate => D-erythro-3-Methylmalate. 2-Methylmaleate + H2O <=> D-erythro-3-Methylmalate (R03898, EC 4.2.1.35). Catalysed by 3-isopropylmalate/(R)-2-methylmalate dehydratase large subunit: Q3V30_00490, leuC; 3-isopropylmalate/(R)-2-methylmalate dehydratase small subunit: Q3V30_00495, leuD.
Step 4: D-erythro-3-Methylmalate => 2-Oxobutanoate. 2-Oxobutanoate + CO2 + NADH + H+ <=> D-erythro-3-Methylmalate + NAD+ (R00994, EC 1.1.1.85). Catalysed by 3-isopropylmalate dehydrogenase: Q3V30_08690, leuB.

Further reactions
  2-Oxoglutarate <=> L-Glutamate. L-Alanine + 2-Oxoglutarate <=> Pyruvate + L-Glutamate (R00258, EC 2.6.1.2). Catalysed by alanine-synthesizing transaminase: Q3V30_06680.
  Links 2-Oxoglutarate + L-Phenylalanine and L-Glutamate + Phenylpyruvate. L-Phenylalanine + 2-Oxoglutarate <=> Phenylpyruvate + L-Glutamate (R00694, EC 2.6.1.1). Catalysed by aspartate aminotransferase: Q3V30_13950.
  Links 2-Oxoglutarate + L-Tyrosine and L-Glutamate + 3-(4-Hydroxyphenyl)pyruvate. L-Tyrosine + 2-Oxoglutarate <=> 3-(4-Hydroxyphenyl)pyruvate + L-Glutamate (R00734, EC 2.6.1.1). Catalysed by aspartate aminotransferase: Q3V30_13950.
  2-Oxoglutarate => Succinyl-CoA. 2-Oxoglutarate + CoA + NAD+ <=> Succinyl-CoA + CO2 + NADH + H+ (R08549, EC 1.2.1.105). Catalysed by 2-oxoglutarate dehydrogenase E1 component: sucA (Q3V30_15005); dihydrolipoyl dehydrogenase: lpdA (Q3V30_17610); 2-oxoglutarate dehydrogenase E2 component (dihydrolipoamide succinyltransferase): odhB (Q3V30_15000).
  2-Oxoadipate => Glutaryl-CoA. 2-Oxoadipate + CoA + NAD+ <=> Glutaryl-CoA + CO2 + NADH + H+ (R01933, EC 1.2.1.-). Catalysed by dihydrolipoyl dehydrogenase: lpdA; 2-oxoglutarate dehydrogenase E2 component (dihydrolipoamide succinyltransferase): odhB.
  Pyruvate => Acetyl-CoA. Pyruvate + CoA + NAD+ <=> Acetyl-CoA + CO2 + NADH + H+ (R00209, EC 1.2.1.104). Catalysed by pyruvate dehydrogenase E1 component: aceE (Q3V30_17620); dihydrolipoyl dehydrogenase: lpdA; pyruvate dehydrogenase E2 component (dihydrolipoyllysine-residue acetyltransferase): aceF (Q3V30_17615).
  (S)-2-Acetolactate => (R)-Acetoin. (S)-2-Acetolactate <=> (R)-Acetoin + CO2 (R02948, EC 4.1.1.5). Catalysed by acetolactate decarboxylase: budA (Q3V30_21235).
  3-Methyl-2-oxobutanoic acid => 2-Methylpropanoyl-CoA. 3-Methyl-2-oxobutanoic acid + CoA + NAD+ <=> 2-Methylpropanoyl-CoA + CO2 + NADH + H+ (R01210, EC 1.2.1.25). Catalysed by dihydrolipoyl dehydrogenase: lpdA.
  2-Oxobutanoate <=> (S)-2-Aminobutanoate. (S)-2-Aminobutanoate + 2-Oxoglutarate <=> 2-Oxobutanoate + L-Glutamate (R10991, EC 2.6.1.42). Catalysed by branched-chain amino acid aminotransferase: Q3V30_20395.
  (S)-3-Methyl-2-oxopentanoic acid => (S)-2-Methylbutanoyl-CoA. (S)-3-Methyl-2-oxopentanoic acid + CoA + NAD+ <=> (S)-2-Methylbutanoyl-CoA + CO2 + NADH + H+ (R03171, EC 1.2.1.25). Catalysed by dihydrolipoyl dehydrogenase: lpdA.
  Oxaloacetate <=> L-Aspartate. L-Aspartate + 2-Oxoglutarate <=> Oxaloacetate + L-Glutamate (R00355, EC 2.6.1.1). Catalysed by aspartate aminotransferase: Q3V30_13950.
  alpha-Isopropylmalate => (2R,3S)-3-Isopropylmalate. (2R,3S)-3-Isopropylmalate <=> alpha-Isopropylmalate (R10170, EC 4.2.1.33). Catalysed by 3-isopropylmalate/(R)-2-methylmalate dehydratase large subunit: Q3V30_00490, leuC; 3-isopropylmalate/(R)-2-methylmalate dehydratase small subunit: Q3V30_00495, leuD.
  (2R,3S)-3-Isopropylmalate => 4-Methyl-2-oxopentanoate. (2R,3S)-3-Isopropylmalate + NAD+ <=> 4-Methyl-2-oxopentanoate + CO2 + NADH + H+ (R10052, EC 1.1.1.85). Catalysed by 3-isopropylmalate dehydrogenase: Q3V30_08690, leuB.
  4-Methyl-2-oxopentanoate <=> L-Leucine. L-Leucine + 2-Oxoglutarate <=> 4-Methyl-2-oxopentanoate + L-Glutamate (R01090, EC 2.6.1.42). Catalysed by branched-chain amino acid aminotransferase: Q3V30_20395.
  4-Methyl-2-oxopentanoate => 3-Methylbutanoyl-CoA. 4-Methyl-2-oxopentanoate + CoA + NAD+ <=> 3-Methylbutanoyl-CoA + CO2 + NADH + H+ (R01651, EC 1.2.1.25). Catalysed by dihydrolipoyl dehydrogenase: lpdA.
  2-(2'-Methylthio)ethylmalic acid <=> 3-(2'-Methylthio)ethylmalic acid (R08620, EC 4.2.1.170). Catalysed by 3-isopropylmalate/(R)-2-methylmalate dehydratase large subunit: Q3V30_00490, leuC.
  Links 2-Oxo-5-methylthiopentanoic acid and Homomethionine. 2-Oxo-5-methylthiopentanoic acid + L-Amino acid <=> Homomethionine + 2-Oxo acid (R08622, EC 2.6.1.-). Catalysed by branched-chain amino acid aminotransferase: Q3V30_20395.
  2-(3'-Methylthio)propylmalic acid <=> 3-(3'-Methylthio)propylmalic acid (R08624, EC 4.2.1.170). Catalysed by 3-isopropylmalate/(R)-2-methylmalate dehydratase large subunit: Q3V30_00490, leuC.
  Links 2-Oxo-6-methylthiohexanoic acid and Dihomomethionine. 2-Oxo-6-methylthiohexanoic acid + L-Amino acid <=> Dihomomethionine + 2-Oxo acid (R08626, EC 2.6.1.-). Catalysed by branched-chain amino acid aminotransferase: Q3V30_20395.
  2-(4'-Methylthio)butylmalic acid <=> 3-(4'-Methylthio)butylmalic acid (R08628, EC 4.2.1.170). Catalysed by 3-isopropylmalate/(R)-2-methylmalate dehydratase large subunit: Q3V30_00490, leuC.
  2-(5'-Methylthio)pentylmalic acid <=> 3-(5'-Methylthio)pentylmalic acid (R08634, EC 4.2.1.170). Catalysed by 3-isopropylmalate/(R)-2-methylmalate dehydratase large subunit: Q3V30_00490, leuC.
  2-(6'-Methylthio)hexylmalic acid <=> 3-(6'-Methylthio)hexylmalic acid (R08641, EC 4.2.1.170). Catalysed by 3-isopropylmalate/(R)-2-methylmalate dehydratase large subunit: Q3V30_00490, leuC.
  2-(7'-Methylthio)heptylmalic acid <=> 3-(7'-Methylthio)heptylmalic acid (R08645, EC 4.2.1.170). Catalysed by 3-isopropylmalate/(R)-2-methylmalate dehydratase large subunit: Q3V30_00490, leuC.

Modules complete in this genome
  Valine/isoleucine biosynthesis, pyruvate => valine / 2-oxobutanoate => isoleucine (M00019)
  Ornithine biosynthesis, glutamate => ornithine (M00028)
  Citrate cycle, first carbon oxidation, oxaloacetate => 2-oxoglutarate (M00010)
  Citrate cycle, second carbon oxidation, 2-oxoglutarate => oxaloacetate (M00011)
  Leucine biosynthesis, 2-oxoisovalerate => 2-oxoisocaproate (M00432)
  Pyruvate oxidation, pyruvate => acetyl-CoA (M00307)
